Biosynthesis of various plant secondary metabolites - Corynebacterium glutamicum K051
KEGG pathway cgu00999
Organism: Corynebacterium glutamicum K051 (Prokaryotes > Bacteria > Actinomycetota > Corynebacterium)
Genes are placed on KEGG's reference pathway by orthology. The organism may not use every step.
Class: Metabolism > Biosynthesis of other secondary metabolites

Reactions:
* L-Methionine => S-Adenosyl-L-methionine. Orthophosphate + Diphosphate + S-Adenosyl-L-methionine <=> ATP + L-Methionine + H2O (R00177, EC 2.5.1.6). Catalysed by S-adenosylmethionine synthetase: MetK (WA5_1541).
* cis-beta-D-Glucosyl-2-hydroxycinnamate => cis-2-Hydroxycinnamate. cis-beta-D-Glucosyl-2-hydroxycinnamate + H2O <=> cis-2-Hydroxycinnamate + D-Glucose (R04998, EC 3.2.1.21). Catalysed by beta-glucosidase: BglS' (WA5_0311).
* 3-Dehydroshikimate => 3,5-Dehydroshikimate. 3-Dehydroshikimate + NADP+ <=> 3,5-Dehydroshikimate + NADPH + H+ (R12885, EC 1.1.1.25). Catalysed by shikimate dehydrogenase: AroE (WA5_1087).
